AGORA2 Cronobacter sakazakii ES713: Folate metabolism
Organism: Cronobacter sakazakii ES713
27 reactions and 28 genes.

reaction | equation | compartment | EC | gene rule | PMID
4-amino-4-deoxychorismate synthase | chorismate + L-glutamine → 4-amino-4-deoxychorismate + L-glutamate | cytosol | 2.6.1.85 | 1045857.3.1064_21.peg or 1045857.3.4106_22.peg | -
4-aminobenzoate synthase | 4-amino-4-deoxychorismate → 4-Aminobenzoate + H+ + Pyruvate | cytosol | 4.1.3.38 | 1045857.3.3370.peg | -
dihydropteroate synthase | 2-Amino-4-hydroxy-6-hydroxymethyl-7,8-dihydropteridine + 4-Aminobenzoate → Dihydropteroate + H2O | cytosol | 2.5.1.15 | (WP_004385064.1 or GS3_RS12285) or WP_007848969.1 | -
dihydrofolate synthase | ATP + Dihydropteroate + L-glutamate → ADP + 7,8-Dihydrofolate + H+ + phosphate | cytosol | 6.3.2.12 | 1045857.3.446_11_19.peg | -
dihydrofolate reductase | 7,8-Dihydrofolate + NADP+ ⇌ Folate + NADPH | cytosol | 1.5.1.3 | GS3_RS18430 or (folA [WP_004386239.1] or GS3_RS10970) | -
Dihydrofolate Reductase | 7,8-Dihydrofolate + H+ + NADPH ⇌ NADP+ + 5,6,7,8-Tetrahydrofolate | cytosol | 1.5.1.3 | 1045857.3.2174_12.peg | -
5-Formyltetrahydrofolate:L-glutamate N-formiminotransferase | 5-formyltetrahydrofolate(2-) + L-glutamate ⇌ H+ + N-Formyl-L-glutamate + 5,6,7,8-Tetrahydrofolate | cytosol | - | WP_004388631.1 or GS3_RS05120 | -
TetrahydrofolateL-glutamate gamma-ligase (ADP-forming) | ATP + L-glutamate + 5,6,7,8-Tetrahydrofolate → ADP + H+ + phosphate + Tetrahydrofolyl-[Glu](2) | cytosol | 6.3.2.17 | 1045857.3.446_11_19.peg | -
Glutamate formiminotransferase (EC 2.1.2.5) @ Glutamate formyltransferase | 5-Formiminotetrahydrofolate + L-glutamate ⇌ N-Formimidoyl-L-glutamate + H+ + 5,6,7,8-Tetrahydrofolate | cytosol | 2.1.2.5 | GS3_RS05120 or WP_004388631.1 | -
Glycine Cleavage System | Glycine + NAD+ + 5,6,7,8-Tetrahydrofolate → CO2 + 5,10-Methylenetetrahydrofolate + NADH + Ammonium | cytosol | 2.1.2.10 | CsakCS931_RS04540 [WP_004384989.1] or (WP_004386990.1 or GS3_RS01620) | -
methylenetetrahydrofolate reductase NADPH2 | 5-Methyltetrahydrofolate + NADP+ ⇌ 2 H+ + 5,10-Methylenetetrahydrofolate + NADPH | cytosol | 1.5.1.20 | GS3_RS03540 or WP_004385723.1 | -
Methylenetetrahydrofolate Dehydrogenase (NADP) | 5,10-Methylenetetrahydrofolate + NADP+ ⇌ 5,10-Methenyltetrahydrofolate + NADPH | cytosol | 1.5.1.5 | GS3_RS14690 and GS3_RS14690 | -
aminomethyltransferase | 5-formyltetrahydrofolate(2-) + H+ ⇌ H2O + 5,10-Methenyltetrahydrofolate | cytosol | - | WP_004386990.1 or GS3_RS01620 | -
Methenyltetrahydrofolate Cyclohydrolase | H2O + 5,10-Methenyltetrahydrofolate ⇌ 10-Formyltetrahydrofolate + H+ | cytosol | 3.5.4.9 | GS3_RS14690 and GS3_RS14690 | -
Folylpolyglutamate Synthetase (10Fthf) | 10-Formyltetrahydrofolate + ATP + 4 L-glutamate → 10-formyltetrahydrofolate-[Glu](5) + ADP + 3 H2O + H+ + phosphate | cytosol | 6.3.2.17 | GS3_RS02325 and GS3_RS02325 | -
formyltetrahydrofolate deformylase | 10-Formyltetrahydrofolate + H2O → Formate + H+ + 5,6,7,8-Tetrahydrofolate | cytosol | 3.5.1.10 | purU [WP_004384993.1] or GS3_RS20065 | -
rxn03005 | N2-Formyl-N1-(5-phospho-D-ribosyl)glycinamide + 2 H+ + 5,6,7,8-Tetrahydrofolate ⇌ N1-(5-Phospho-D-ribosyl)glycinamide + H2O + 5,10-Methenyltetrahydrofolate | cytosol | - | WP_004386990.1 or GS3_RS01620 | -
dihydropteroate synthase | 2-Amino-4-hydroxy-6-hydroxymethyl-7,8-dihydropteridine diphosphate + 4-Aminobenzoate → Dihydropteroate + Diphosphate | cytosol | 2.5.1.15 | 1045857.3.2447.peg | -
Dihydroneopterin triphosphate pyrophosphatase | 7,8-dihydroneopterin 3-triphosphate(4-) + H2O → Dihydroneopterin monophosphate + H+ + Diphosphate | cytosol | 3.6.1.- | - | -
Dihydroneopterin monophosphate dephosphorylase | Dihydroneopterin monophosphate + H2O → Dihydroneopterin + phosphate | cytosol | 3.6.1.- | - | -
dihydroneopterin aldolase | Dihydroneopterin → 2-Amino-4-hydroxy-6-hydroxymethyl-7,8-dihydropteridine + glycolaldehyde | cytosol | 4.1.2.25 | 1045857.3.1709_7.peg | -
2-amino-4-hydroxy-6-hydroxymethyldihydropteridine diphosphokinase | 2-Amino-4-hydroxy-6-hydroxymethyl-7,8-dihydropteridine + ATP → 2-Amino-4-hydroxy-6-hydroxymethyl-7,8-dihydropteridine diphosphate + AMP + H+ | cytosol | 2.7.6.3 | 1045857.3.2073.peg | -
5-Formethyltetrahydrofolate Cyclo-Ligase | 5-formyltetrahydrofolate(2-) + ATP → ADP + 5,10-Methenyltetrahydrofolate + phosphate | cytosol | 6.3.3.2 | GS3_RS08915 or WP_007849001.1 | -
GTP 7, 8-8, 9-Dihydrolase | GTP + H2O → Formamidopyrimidine nucleoside triphosphate | cytosol | 3.5.4.16 | GS3_RS02920 | -
Formamidopyrimidine Nucleoside Triphosphate 7, 8-8, 9-Dihydrolase | Formamidopyrimidine nucleoside triphosphate + H2O → 2,5-Diaminopyrimidine nucleoside triphosphate + Formate + H+ | cytosol | 3.5.4.16 | GS3_RS02920 | -
GTP 7, 8-8, 9-Dihydrolase | 2,5-Diaminopyrimidine nucleoside triphosphate → 2,5-Diamino-6-(5-triphosphoryl-3,4-trihydroxy-2-oxopentyl)- amino-4-oxopyrimidine | cytosol | 3.5.4.16 | GS3_RS02920 | -
2-Amino-4-Hydroxy-6- (Erythro-1, 2, 3-Trihydroxypropyl) Dihydropteridine Triphosphate 7, 8-8, 9-Dihydrolase | 7,8-dihydroneopterin 3-triphosphate(4-) + H2O → 2,5-Diamino-6-(5-triphosphoryl-3,4-trihydroxy-2-oxopentyl)- amino-4-oxopyrimidine | cytosol | 3.5.4.16 | GS3_RS02920 | -

Genes: WP_004388631.1, GS3_RS05120, 1045857.3.3370.peg, 1045857.3.1064_21.peg, 1045857.3.4106_22.peg, GS3_RS18430, folA, GS3_RS10970, 1045857.3.2174_12.peg, 1045857.3.446_11_19.peg, 1045857.3.1709_7.peg, WP_004385064.1, GS3_RS12285, WP_007848969.1, 1045857.3.2447.peg, WP_004386990.1, GS3_RS01620, GS3_RS02325, GS3_RS08915, WP_007849001.1, purU, GS3_RS20065, CsakCS931_RS04540, 1045857.3.2073.peg, GS3_RS03540, WP_004385723.1, GS3_RS14690, GS3_RS02920